Chlamydomonas_reinhardtii_SEED_model (FarukEfe/McMasterU-iGEM-2025-Modelling): Cyanoamino acid metabolism
Organism: Chlamydomonas reinhardtii
3 reactions.
The model file names no subsystems; reactions are grouped by the subsystem or pathway that their identifiers have in BiGG, VMH, KEGG or MetaCyc, so a group may be only a fragment of its pathway.

1. L asparagine hydro lyase 3 cyanoalanine forming m0, EC 4.2.1.65
   L-Asparagine <-> H2O + L-3-Cyanoalanine  (mitochondria_0)
   Genes: unknown gene

2. 3-Cyano-L-alanine aminohydrolase, EC 3.5.5.4
   2 H2O + L-3-Cyanoalanine -> NH3 + L-Aspartate  (mitochondria_0)
   Genes: unknown gene

3. L-cysteine hydrogen-sulfide-lyase (adding HCN), EC 4.4.1.9
   L-Cysteine + HCN <-> H+ + H2S + L-3-Cyanoalanine  (mitochondria_0)
   Genes: unknown gene